chitin degradation to ethanol in Klebsiella oxytoca
Subsystem of Klebsiella_oxytoca_Metacyc (JunGeng/Microbiota-D3), a genome-scale metabolic model of Klebsiella oxytoca. It holds 4 reactions and 6 genes.

1. alcohol dehydrogenase;ethanol dehydrogenase;NAD-dependent alcohol dehydrogenase;ethanol:NAD+ oxidoreductase (ALCOHOL-DEHYDROG-RXN), EC 1.1.1.1
   ethanol + NAD+ <=> acetaldehyde + NADH + H+  (system)
   Genes: WP_004120604.1 or WP_004132197.1 or WP_047724627.1

2. acetyl-coA synthetase;acetate:CoA ligase (AMP-forming);acetyl CoA synthetase;acetyl-CoA synthetase (AMP-forming) (ACETATE--COA-LIGASE-RXN), EC 6.2.1.1
   acetate + ATP + CoA => acetyl-CoA + AMP + diphosphate  (system)
   Genes: WP_047724829.1

3. malate synthase;malate synthase G;Malate synthase G GlcB;malate synthase A (MALSYN-RXN), EC 2.3.3.9
   acetyl-CoA + glyoxylate + H2O => CoA + (S)-malate + H+  (system)
   Genes: WP_004097698.1

4. malic enzyme (NAD);malate dehydrogenase;malate dehydrogenase, NAD-requiring;NAD+-dependent malate dehydrogenase (1.1.1.39-RXN), EC 1.1.1.38
   (S)-malate + NAD+ => CO2 + NADH + pyruvate  (system)
   Genes: WP_014229295.1